One subsystem of Model Exported from COBRA Toolbox (emilpaulitz/PCM), a genome-scale metabolic model of an organism or community that the file does not name: 4 reactions and 2 genes.

- alpha-Ketoglutarate, 2-Oxoglutarate + Aspartate -> Glutamate + Oxaloacetate in the chloroplast. L-Aspartate:2-oxoglutarate aminotransferase (EC 2.6.1.1), encoded by ATYo_0_2G21800.
- Glutamate + Oxaloacetate -> alpha-Ketoglutarate, 2-Oxoglutarate + Aspartate in the chloroplast. L-Aspartate:2-oxoglutarate aminotransferase (reversible) (EC 2.6.1.1), encoded by ATYo_0_2G21800.
- alpha-Ketoglutarate, 2-Oxoglutarate + Aspartate -> Glutamate + Oxaloacetate in the chloroplast. L-Aspartate:2-oxoglutarate aminotransferase (EC 2.6.1.1), encoded by ATYo_0_4G39360.
- Glutamate + Oxaloacetate -> alpha-Ketoglutarate, 2-Oxoglutarate + Aspartate in the chloroplast. L-Aspartate:2-oxoglutarate aminotransferase (reversible) (EC 2.6.1.1), encoded by ATYo_0_4G39360.

Genes: ATYo_0_2G21800, ATYo_0_4G39360

Subsystem: MetaCyc:L-aspartate degradation I